One subsystem of Path2Models BMID000000140818, a genome-scale metabolic model of Bacillus cereus (strain Q1): 1 reaction and 3 genes.
The model assigns no subsystems; reactions are grouped by the KEGG pathway of their KEGG reaction, so a group may be only a fragment of its pathway. Arrows are two-way because the pipeline did not curate directions.

reaction | equation | compartment | EC | gene rule | PMID
R05599 | H2O + (E)-2-benzylidenesuccinyl-CoA(5-) ⇌ 2-carboxymethyl-3-hydroxyphenylpropionyl-CoA | intracellular | 4.2.1.- | MetaCyc_GJ7M_968_MONOMER or MetaCyc_GJ7M_2416_MONOMER or MetaCyc_GJ7M_4320_MONOMER | -

Genes: MetaCyc_GJ7M_968_MONOMER, MetaCyc_GJ7M_2416_MONOMER, MetaCyc_GJ7M_4320_MONOMER

Subsystem: Toluene degradation